One subsystem of KBase model GCF_000250675.2, a genome-scale metabolic model of Nocardia brasiliensis ATCC 700358: 6 reactions and 15 genes.
The model file names no subsystems; reactions are grouped by the subsystem or pathway that their identifiers have in BiGG, VMH, KEGG or MetaCyc, so a group may be only a fragment of its pathway.

1. dTTP:alpha-D-glucose-1-phosphate thymidylyltransferase, EC 2.7.7.24
   Glucose-1-phosphate + TTP <=> PPi + dTDPglucose  (cytosol)
   Genes: O3I_RS00855 and O3I_RS07585 and O3I_RS24545

2. dTDPglucose 4,6-hydro-lyase, EC 4.2.1.46
   dTDPglucose => H2O + dTDP-4-oxo-6-deoxy-D-glucose  (cytosol)
   Genes: O3I_RS24535 and O3I_RS00875

3. dTDP-4-dehydro-6-deoxy-D-glucose 3,5-epimerase, EC 5.1.3.13
   dTDP-4-oxo-6-deoxy-D-glucose <=> dTDP-4-oxo-L-rhamnose  (cytosol)
   Genes: O3I_RS15160 and O3I_RS00850 and O3I_RS07530 and O3I_RS15455

4. dTDP-6-deoxy-L-mannose:NADP+ 4-oxidoreductase, EC 1.1.1.133
   NADP + dTDP-rhamnose <=> NADPH + H+ + dTDP-4-oxo-L-rhamnose  (cytosol)
   Genes: O3I_RS15440 and O3I_RS42645 and O3I_RS35395

5. 1D-myo-Inositol 3-phosphate phosphohydrolase, EC 3.1.3.25
   H2O + Inositol 3-phosphate => Phosphate + L-Inositol  (cytosol)
   Genes: O3I_RS29630

6. myo-Inositol:NAD+ 2-oxidoreductase, EC 1.1.1.18
   NAD + L-Inositol <=> NADH + H+ + 2-Inosose  (cytosol)
   Genes: O3I_RS01015 and O3I_RS31995

Subsystem: Streptomycin biosynthesis